L-leucine degradation IV (Stickland reaction) in an organism or community that the file does not name
Subsystem of GCA_001025215.1 (dienerlab/2026_strain_course), a genome-scale metabolic model of an organism or community that the file does not name. It holds 3 reactions and 1 gene.

1. L-Leucine:2-oxoglutarate aminotransferase, EC 2.6.1.42
   2-Oxoglutarate + L-Leucine <=> L-Glutamate + 4MOP  (cytosol)
   Genes: AP012330_1_836

2. L-Valine:2-oxoglutarate aminotransferase, EC 2.6.1.42
   2-Oxoglutarate + L-Valine <=> L-Glutamate + 3-Methyl-2-oxobutanoate  (cytosol)
   Genes: AP012330_1_836

3. L-Isoleucine:2-oxoglutarate aminotransferase, EC 2.6.1.42
   2-Oxoglutarate + L-Isoleucine <=> L-Glutamate + 3MOP  (cytosol)
   Genes: AP012330_1_836